One subsystem of AAA278O22 (celawson87/reverseEcology), a genome-scale metabolic model of an organism or community that the file does not name: 4 reactions and 3 genes.
The model file names no subsystems; reactions are grouped by the subsystem or pathway that their identifiers have in BiGG, VMH, KEGG or MetaCyc, so a group may be only a fragment of its pathway.

1. 1,4-beta-D-Glucan glucohydrolase, EC 3.2.1.21, 3.2.1.74
   H2O + CELB → 2 D-Glucose  (cytosol)
   Genes: AAA278O22_CDS_472

2. beta-D-Glucoside glucohydrolase, EC 3.2.1.21
   H2O + CELB → 2 beta-D-Glucose  (cytosol)
   Genes: AAA278O22_CDS_472

3. ATP:alpha-D-glucose-1-phosphate adenyltransferase, EC 2.7.7.27
   ATP + Glucose-1-phosphate ⇌ PPi + ADPglucose  (cytosol)
   Genes: AAA278O22_CDS_994 and unknown gene

4. alpha-D-Glucoside glucohydrolase, EC 3.2.1.20
   H2O + Maltose → 2 D-Glucose  (cytosol)
   Genes: AAA278O22_CDS_439

Subsystem: Starch and sucrose metabolism